# Nitrogen cycle - Halomonas qinghailakensis
KEGG pathway hqn01310
Organism: Halomonas qinghailakensis (Prokaryotes > Bacteria > other Gammaproteobacteria > Halomonas)
Projected from a reference pathway through KEGG orthologs, so not all of it need apply to this organism.
Only part of this genome's gene assignments is listed here.
Class: Pathway map

Dissimilatory nitrate reduction, nitrate => ammonia (module M00530, complete in this genome)
1) Nitrate => Nitrite. Nitrite + Acceptor + H2O <=> Nitrate + Reduced acceptor (R00798, EC 1.7.99.-). Catalysed by nitrate reductase / nitrite oxidoreductase, beta subunit: narH (M0220_05775); nitrate reductase gamma subunit: narI (M0220_05765). Alternatively: Nitrate + Hydroquinone <=> Nitrite + Quinone + H2O (R09497, EC 1.7.5.1). Catalysed by nitrate reductase / nitrite oxidoreductase, beta subunit: narH; nitrate reductase gamma subunit: narI.
2) Nitrite => Ammonia. Ammonia + 3 NAD+ + 2 H2O <=> Nitrite + 3 NADH + 3 H+ (R00787, EC 1.7.1.15, 1.7.1.4). Catalysed by nitrite reductase (NADH) large subunit: nirB (M0220_03555); nitrite reductase (NADH) small subunit: nirD (M0220_03560); nitrite reductase [NAD(P)H] large subunit: M0220_03550.

Modules complete in this genome
Dissimilatory nitrate reduction, nitrate => ammonia (M00530)
